Generic genome-scale metabolic model of Homo sapiens (vttresearch/Comp2GPR): Taurine and hypotaurine metabolism
Organism: Homo sapiens
9 reactions and 6 genes.
The model file names no subsystems; reactions are grouped by the subsystem or pathway that their identifiers have in BiGG, VMH, KEGG or MetaCyc, so a group may be only a fragment of its pathway.

reaction | equation | compartment | EC | gene rule | PMID
MAR03908: L-Cysteine:oxygen oxidoreductase | cysteine + O2 → 3-sulfinoalanine + 2 H+ | cytosol | 1.13.11.20 | CDO1 | 7524679
MAR03910: 3-sulfino-L-alanine carboxy-lyase | 3-sulfinoalanine + 2 H+ → CO2 + hypotaurine | cytosol | 4.1.1.15, 4.1.1.29 | GAD1 or CSAD | 1516767, 6128735, 6956856
MAR08759: hypotaurine to taurine conversion | 2 hypotaurine + O2 → 2 taurine | cytosol | - | - | - Closed in the default model.
MAR03911: hypotaurine:NAD+ oxidoreductase | H+ + NADH + taurine → H2O + hypotaurine + NAD+ | cytosol | - | - | 13979247, 16680556, 7295801 Closed in the default model.
MAR05452: transport of taurine (cytosol to peroxisome) | Na+ [cytosol] + taurine [cytosol] ⇌ Na+ [peroxisome] + taurine [peroxisome] | several | - | SLC6A6 | -
MAR08063: 3-sulfinoalanine to L-cysteate conversion | 2 3-sulfinoalanine + 2 H+ + O2 → 2 L-cysteate | cytosol | - | - | -
MAR08065: 3-sulfo-L-alanine carboxy-lyase (taurine-forming) | H+ + L-cysteate → CO2 + taurine | cytosol | 4.1.1.15, 4.1.1.29 | CSAD | -
MAR04679: Cysteamine:oxygen oxidoreductase | cysteamine + O2 → H+ + hypotaurine | cytosol | 1.13.11.19 | ADO | 17153586, 17581819, 3657558
MAR08683: L-cystine thiocysteine-lyase (deaminating | cystine + H2O → H+ + NH3 + pyruvate + thiocysteine | cytosol | 4.4.1.1, 4.4.1.13, 4.4.1.35 | CTH | -